Ralstonia_solanacearum_GMI1000_SEED_model (yw595/SEED): Macromolecule biosynthesis
Organism: Ralstonia pseudosolanacearum GMI1000
3 reactions and 106 genes.

1. Protein biosynthesis (rxn13782)
   → Protein biosynthesis  (cytosol)
   Genes: peg.1028 and peg.3023 and peg.3024 and peg.1167 and peg.1579 and peg.1580 and peg.1581 and peg.1582 and peg.2445 and peg.2446 and peg.1182 and peg.1577 and peg.1143 and peg.2744 and peg.1404 and peg.8 and peg.1309 and peg.1310 and peg.496 and peg.1170 and peg.466 and peg.72 and peg.1 and peg.1048 and peg.2337 and peg.2816 and peg.1307 and peg.526 and peg.2458 and peg.2381 and peg.54 and peg.57 and peg.58 and peg.2992 and peg.2994 and peg.2995 and peg.2996 and peg.2997 and peg.3035 and peg.3036 and peg.3037 and peg.1216 and peg.797 and peg.1179 and peg.2236 and peg.490 and peg.491 and peg.2069 and peg.2556 and peg.524 and peg.936 and peg.287 and peg.933 and peg.3000 and peg.3001 and peg.3002 and peg.3003 and peg.3004 and peg.3005 and peg.3006 and peg.3007 and peg.3008 and peg.3009 and peg.3010 and peg.3011 and peg.3012 and peg.3013 and peg.3014 and peg.3015 and peg.3016 and peg.3017 and peg.3018 and peg.3019 and peg.3020 and peg.2821 and peg.2822

2. DNA replication (rxn13783)
   → DNA replication  (cytosol)
   Genes: (peg.2205 and peg.3300 and peg.2742 and peg.2235 and peg.978 and peg.1285 and peg.1785 and peg.1191 and peg.1398 and peg.901 and peg.2216 and peg.5127 and peg.422 and peg.2625 and peg.2386 and peg.976) or (peg.2205 and peg.3300 and peg.2742 and peg.2235 and peg.978 and peg.1285 and peg.1785 and peg.1191 and peg.1398 and peg.901 and peg.2216 and peg.5127 and peg.422 and peg.3438 and peg.3439 and peg.3440 and peg.2386 and peg.976)

3. RNA transcription (rxn13784)
   → RNA transcription  (cytosol)
   Genes: peg.2215 and peg.3033 and peg.3034 and peg.2723 and peg.935 and peg.1063 and peg.1288 and peg.85 and peg.2 and peg.2993 and peg.358